Galactose metabolism in Legionella pneumophila subsp. pneumophila (strain Philadelphia 1 / ATCC 33152 / DSM 7513)
Subsystem of Path2Models BMID000000140877, a genome-scale metabolic model of Legionella pneumophila subsp. pneumophila (strain Philadelphia 1 / ATCC 33152 / DSM 7513). It holds 6 reactions and 2 genes.
The model assigns no subsystems; reactions are grouped by the KEGG pathway of their KEGG reaction, so a group may be only a fragment of its pathway. Arrows are two-way because the pipeline did not curate directions.

- H(+) + alpha-D-glucose 6-phosphate(2-) + ADP ⇌ ATP + alpha-D-glucose in the intracellular. ATP:alpha-D-glucose 6-phosphotransferase (EC 2.7.1.1, 2.7.1.2), encoded by lpg0419.
- H2O + alpha-D-glucose 6-phosphate(2-) ⇌ phosphate + alpha-D-glucose in the intracellular. alpha-D-Glucose 6-phosphate phosphohydrolase (EC 3.1.3.9), encoded by lpg0419.
- H(+) + D-tagatose 1,6-bisphosphate + ADP ⇌ ATP + D-tagatofuranose 6-phosphate(2-) in the intracellular. ATP:D-tagatose-6-phosphate 1-phosphotransferase (EC 2.7.1.11, 2.7.1.144, 2.7.1.145, 2.7.1.56), encoded by lpg1913.
- 2 H(+) + D-tagatose 1,6-bisphosphate + CDP ⇌ CTP(3-) + D-tagatofuranose 6-phosphate(2-) in the intracellular. CTP:D-Tagatose 6-phosphate 1-phosphotransferase (EC 2.7.1.11), encoded by lpg1913.
- 2 H(+) + D-tagatose 1,6-bisphosphate + UDP ⇌ UTP (3-) + D-tagatofuranose 6-phosphate(2-) in the intracellular. UTP:D-Tagatose 6-phosphate 1-phosphotransferase (EC 2.7.1.11), encoded by lpg1913.
- 2 H(+) + D-tagatose 1,6-bisphosphate + IDP ⇌ ITP(3-) + D-tagatofuranose 6-phosphate(2-) in the intracellular. ITP:D-Tagatose 6-phosphate 1-phosphotransferase (EC 2.7.1.11), encoded by lpg1913.

Genes: lpg0419, lpg1913